# De Novo Triacylglycerol Biosynthesis TG(18:3(6Z,9Z,12Z)/22:4(7Z,10Z,13Z,16Z)/24:1(15Z)) (SMP0091078, PW092098)

Organism: Rattus norvegicus
Category: Metabolic

## Reactions
1. NADH + Dihydroxyacetone phosphate + Hydrogen Ion => NAD + Glycerol 3-phosphate; enzyme: Glycerol-3-phosphate dehydrogenase [NAD(+)], cytoplasmic (Gpd1l)
2. gamma-Linolenoyl-CoA + Glycerol 3-phosphate => Coenzyme A + LPA(18:3(6Z,9Z,12Z)/0:0); enzyme: Glycerol-3-phosphate acyltransferase 2, mitochondrial (Gpat2)
3. Transport: LPA(18:3(6Z,9Z,12Z)/0:0) [Mitochondrial Outer Membrane] => LPA(18:3(6Z,9Z,12Z)/0:0) [Endoplasmic Reticulum Membrane]
4. LPA(18:3(6Z,9Z,12Z)/0:0) + Adrenoyl-CoA => Coenzyme A + PA(18:3(6Z,9Z,12Z)/22:4(7Z,10Z,13Z,16Z)); enzyme: 1-acylglycerol-3-phosphate O-acyltransferase 1
5. Water + PA(18:3(6Z,9Z,12Z)/22:4(7Z,10Z,13Z,16Z)) => DG(18:3(6Z,9Z,12Z)/22:4(7Z,10Z,13Z,16Z)/0:0) + Phosphate; enzyme: Lipin 2
6. DG(18:3(6Z,9Z,12Z)/22:4(7Z,10Z,13Z,16Z)/0:0) + Nervonoyl-CoA => Coenzyme A + TG(18:3(6Z,9Z,12Z)/22:4(7Z,10Z,13Z,16Z)/24:1(15Z)); enzyme: Diacylglycerol O-acyltransferase (Dgat1)

## Linked pathways
Glycolysis via Dihydroxyacetone phosphate

## Proteins
Glycerol-3-phosphate dehydrogenase [NAD(+)] (Gpd1l, D3ZAP9); Glycerol-3-phosphate acyltransferase 2, mitochondrial (Gpat2, D3ZI76); 1-acylglycerol-3-phosphate O-acyltransferase 1; Lipin 2; Diacylglycerol O-acyltransferase 1 (Dgat1, Q9ERM3)

## Metabolites
Adrenoyl-CoA; Coenzyme A; DG(18:3(6Z,9Z,12Z)/22:4(7Z,10Z,13Z,16Z)/0:0); Dihydroxyacetone phosphate; Glycerol 3-phosphate; Hydrogen Ion; LPA(18:3(6Z,9Z,12Z)/0:0); NAD; NADH; Nervonoyl-CoA; PA(18:3(6Z,9Z,12Z)/22:4(7Z,10Z,13Z,16Z)); Phosphate; TG(18:3(6Z,9Z,12Z)/22:4(7Z,10Z,13Z,16Z)/24:1(15Z)); Water; gamma-Linolenoyl-CoA

## Description
A triglyceride (TG, triacylglycerol, TAG, or triacylglyceride) is an ester derived from glycerol and three fatty acids. Triglycerides are the main constituents of body fat in humans and other animals, as well as vegetable fat. They are also present in the blood to enable the bidirectional transference of adipose fat and blood glucose from the liver, and are a major component of human skin oils (Wikipedia). De novo biosynthesis of triglycerides is also known as the phosphatidic acid pathway, and it is mainly associated with the liver and adipose tissue. All membrane-localized enzymes are coloured dark green in the image. First, dihydroxyacetone phosphate (or glycerone phosphate) from glycolysis is used by the cytosolic enzyme glycerol-3-phosphate dehydrogenase [NAD(+)] to synthesize sn-glycerol 3-phosphate. Second, the mitochondrial outer membrane enzyme glycerol-3-phosphate acyltransferase esterifies an acyl-group to the sn-1 position of sn-glycerol 3-phosphate to form 1-acyl-sn-glycerol 3-phosphate (lysophosphatidic acid or LPA). The next three steps are localized to the endoplasmic reticulum membrane. The enzyme 1-acyl-sn-glycerol-3-phosphate acyltransferase converts LPA into phosphatidic acid (1,2-diacyl-sn-glycerol 3-phosphate) by esterifying an acyl-group to the sn-2 position of the glycerol backbone. Next, magnesium-dependent phosphatidate phosphatase catalyzes the conversion of phosphatidic acid into diacylglycerol. Last, the enzyme diacylglycerol O-acyltransferase synthesizes triacylglycerol from diacylglycerol and a fatty acyl-CoA.